KBase model GCF_000967895.1, a genome-scale metabolic model of Oleispira antarctica RB-8: subsystems with one or two reactions
The model file names no subsystems; reactions are grouped by the subsystem or pathway that their identifiers have in BiGG, VMH, KEGG or MetaCyc, so a group may be only a fragment of its pathway.

Biosynthesis of siderophore group nonribosomal peptides
1. Isochorismate pyruvate-hydrolase, EC 3.3.2.1
   H2O + Isochorismate -> Pyruvate + 2,3-Dihydroxy-2,3-dihydrobenzoate  (cytosol)
   Genes: OLEAN_RS14940 and OLEAN_RS03880

Cysteine Metabolism
1. Sulfate adenyltransferase
   H2O + ATP + GTP + Sulfate <-> Phosphate + PPi + GDP + H+ + APS  (cytosol)
   Genes: OLEAN_RS09900 and OLEAN_RS05525 and OLEAN_RS05530 and OLEAN_RS09905
2. O3-acetyl-L-serine:thiosulfate 2-amino-2-carboxyethyltransferase (reducing, L-cysteine-forming), EC 2.5.1.47, 2.5.1.49
   H2S2O3 + O-Acetyl-L-serine + trdrd -> Acetate + H+ + Sulfite + L-Cysteine + trdox  (cytosol)
   Genes: OLEAN_RS11880

glycerol-3-phosphate to cytochrome bo oxidase electron transfer
1. sn-glycerol 3-phosphate:ubiquinone-8 oxidoreductase, EC 1.1.5.3, 1.1.99.5
   Glycerol-3-phosphate + Ubiquinone-8 -> Glycerone-phosphate + Ubiquinol-8  (cytosol)
   Genes: OLEAN_RS08485
2. anaerobic glycerol-3-phosphate dehydrogenase, EC 1.1.5.3, 1.1.99.5
   Glycerol-3-phosphate + 2-Demethylmenaquinone 8 -> Glycerone-phosphate + 2-Demethylmenaquinol 8  (cytosol)
   Genes: OLEAN_RS08485

Alternate Carbon Metabolism
1. Lactose galactohydrolase, EC 3.2.1.108, 3.2.1.23
   H2O + LACT <-> D-Glucose + Galactose  (cytosol)
   Genes: OLEAN_RS08620
2. Acetyl-CoA:maltose O-acetyltransferase, EC 2.3.1.79
   Acetyl-CoA + Maltose -> CoA + Acetyl-maltose  (cytosol)
   Genes: OLEAN_RS19805

superpathway of (Kdo)2-lipid A biosynthesis
1. D-arabinose-5-phosphate aldose-ketose-isomerase, EC 5.3.1.13
   D-Arabinose5-phosphate <-> D-Ribulose5-phosphate  (cytosol)
   Genes: OLEAN_RS02295

(aminomethyl)phosphonate degradation
1. diphosphate phosphohydrolase, EC 3.6.1.1
   H2O + PPi -> 2 Phosphate + H+  (cytosol)
   Genes: OLEAN_RS03825 or OLEAN_RS15465

Lipid A-core biosynthesis (E. coli K-12)
1. heptosyltransferase I (LPS core synthesis), EC 2.4.-.-
   3 H+ + kdo2-lipid a + ADP-L-glycero-D-manno-heptose <-> ADP + heptosyl-kdo2-lipidA  (cytosol)
   Genes: OLEAN_RS08455
2. heptosyltransferase II (LPS core synthesis), EC 2.-.-.-
   ADP-L-glycero-D-manno-heptose + heptosyl-kdo2-lipidA -> ADP + heptosyl-heptosyl-kdo2-lipidA  (cytosol)

Transport, extracellular
1. Na+/Proline-L symporter
   L-Proline [extracellular space] + Na+ [extracellular space] <-> L-Proline [cytosol] + Na+ [cytosol]
   Genes: OLEAN_RS17495
2. calcium transport in/out via proton antiporter, EC 2.A.19.-.-
   Ca2+ [extracellular space] + H+ [cytosol] -> Ca2+ [cytosol] + H+ [extracellular space]

Taurine and hypotaurine metabolism
1. ATP:acetate phosphotransferase, EC 2.7.2.1, 2.7.2.15
   ATP + Acetate <-> ADP + Acetylphosphate  (cytosol)
   Genes: OLEAN_RS05780 and OLEAN_RS11860
2. acetyl-CoA:phosphate acetyltransferase, EC 2.3.1.8
   Phosphate + Acetyl-CoA <-> CoA + Acetylphosphate  (cytosol)
   Genes: OLEAN_RS11865 and OLEAN_RS05710

Inositol phosphate metabolism
1. 1D-myo-Inositol 1-phosphate phosphohydrolase, EC 3.1.3.25
   H2O + Inositol 1-phosphate -> Phosphate + L-Inositol  (cytosol)
   Genes: OLEAN_RS07520
2. 1D-myo-Inositol 4-phosphate phosphohydrolase, EC 3.1.3.25
   H2O + Inositol 4-phosphate -> Phosphate + L-Inositol  (cytosol)
   Genes: OLEAN_RS07520

Purine and Pyrimidine Biosynthesis
1. dihydroorotic acid (menaquinone-8), EC 1.3.3.1
   S-Dihydroorotate + Menaquinone 8 -> Orotate + Menaquinol 8  (cytosol)
   Genes: OLEAN_RS08135

Methane metabolism
1. D-Fructose-1,6-bisphosphate 1-phosphohydrolase, EC 3.1.3.11
   H2O + D-fructose-1,6-bisphosphate -> Phosphate + D-fructose-6-phosphate  (cytosol)
   Genes: OLEAN_RS02635
2. D-fructose-1,6-bisphosphate D-glyceraldehyde-3-phosphate-lyase (glycerone-phosphate-forming), EC 4.1.2.13
   D-fructose-1,6-bisphosphate <-> Glycerone-phosphate + Glyceraldehyde3-phosphate  (cytosol)
   Genes: OLEAN_RS00575

Cyanoamino acid metabolism
1. (5-Glutamyl)-peptide:amino-acid 5-glutamyltransferase, EC 2.3.2.2
   L-Glutamate + L-3-Cyanoalanine <-> H2O + gamma-Glutamyl-beta-cyanoalanine  (cytosol)
   Genes: OLEAN_RS19455

Phosphonate and phosphinate metabolism
1. (2-Aminoethyl)phosphonate:pyruvate aminotransferase, EC 2.6.1.37
   Pyruvate + Ciliatine <-> L-Alanine + Phosphonoacetaldehyde  (cytosol)
   Genes: OLEAN_RS17065
2. 2-Phosphonoacetaldehyde phosphonohydrolase, EC 3.11.1.1
   H2O + Phosphonoacetaldehyde -> Phosphate + H+ + Acetaldehyde  (cytosol)
   Genes: OLEAN_RS17075

Teichoic acid biosynthesis
1. trans-hexaprenyltranstransferase, EC 2.5.1.-, 2.5.1.30
   Isopentenyldiphosphate + all-trans-Hexaprenyl diphosphate -> PPi + H+ + all-trans-Heptaprenyl diphosphate  (cytosol)
   Genes: OLEAN_RS02830

superpathway of phospholipid biosynthesis I (bacteria)
1. acyl-CoA:sn-glycerol-3-phosphate 1-O-acyltransferase, EC 2.3.1.15
   Glycerol-3-phosphate + strcoa -> CoA + 1-octadecanoyl-sn-glycerol 3-phosphate  (cytosol)
   Genes: OLEAN_RS07505 or OLEAN_RS10160

Peptidoglycan Metabolism
1. Undecaprenyl-diphospho-N-acetylmuramoyl-(N-acetylglucosamine)-, EC 6.3.1.2
   ATP + NH3 + Undecaprenyl-diphospho-N-acetylmuramoyl-(N-acetylglucosamine)-L-alanyl-D-glutamyl-L-lysyl-D-alanyl-D-alanine -> ADP + Phosphate + H+ + Undecaprenyl-diphospho-N-acetylmuramoyl-(N-acetylglucosamine)-L-alanyl-D-glutaminyl-L-lysyl-D-alanyl-D-alanine  (cytosol)
   Genes: OLEAN_RS00595

Aminobenzoate degradation
1. Acylamide aminohydrolase, EC 3.5.1.4
   H2O + Benzamide -> NH3 + Benzoate  (cytosol)
   Genes: OLEAN_RS12330
2. 4-Nitrophenyl phosphate phosphohydrolase, EC 3.1.3.1, 3.1.3.2, 3.1.3.41
   H2O + 4-Nitrophenyl phosphate -> Phosphate + PNP  (cytosol)
   Genes: OLEAN_RS17565 and OLEAN_RS05065 and OLEAN_RS04180 and OLEAN_RS02605 and OLEAN_RS05060 and OLEAN_RS16330

Pentose and glucuronate interconversions
1. UTP:alpha-D-glucose-1-phosphate uridylyltransferase, EC 2.7.7.9
   UTP + Glucose-1-phosphate <-> PPi + UDP-glucose  (cytosol)
   Genes: OLEAN_RS12765 and OLEAN_RS09945

superoxide radicals degradation
1. Superoxide:superoxide oxidoreductase, EC 1.15.1.1
   2 H+ + 2 O2- -> O2 + H2O2  (cytosol)
   Genes: OLEAN_RS02535

superpathway of chorismate metabolism
1. GTP 7,8-8,9-dihydrolase, EC 3.5.4.16
   H2O + GTP -> Formate + H+ + 7,8-Dihydroneopterin 3'-triphosphate  (cytosol)
   Genes: OLEAN_RS11410
2. 1,4-dihydroxy-2-naphthoate octaprenyltransferase, EC 2.5.1.74
   1-4-Dihydroxy-2-naphthoate + Farnesylfarnesylgeraniol -> CO2 + PPi + 2-Demethylmenaquinol 8  (cytosol)

TCA cycle VII (acetate-producers)
1. FAD-dependent malate dehydrogenase, EC 1.1.5.4, 1.1.99.16
   L-Malate + Ubiquinone-8 -> Oxaloacetate + Ubiquinol-8  (cytosol)
   Genes: OLEAN_RS18390 and OLEAN_RS07650

Galactose metabolism
1. UDPglucose 4-epimerase, EC 5.1.3.2
   UDP-glucose <-> UDP-galactose  (cytosol)
   Genes: OLEAN_RS07110 and OLEAN_RS09940

rubber biosynthesis
1. Farnesyl diphosphate:Isopentenyl diphosphate farnesyl cistransferase, EC 2.5.1.-
   Isopentenyldiphosphate + Farnesyldiphosphate -> PPi + H+ + trans,trans,cis-Geranylgeranyl diphosphate  (cytosol)
   Genes: OLEAN_RS05160

Lipids
1. acyl-CoA dehydrogenase (hexadecanoyl-CoA)
   NADH + H+ + (2E)-Hexadecenoyl-CoA -> NAD + Palmitoyl-CoA  (cytosol)
   Genes: OLEAN_RS04675

ATP biosynthesis
1. F(1)-ATPase, EC 3.6.3.14, 7.1.2.2
   ADP [cytosol] + Phosphate [cytosol] + 4 H+ [extracellular space] <-> H2O [cytosol] + ATP [cytosol] + 3 H+ [cytosol]
   Genes: OLEAN_RS12160 and OLEAN_RS19760 and OLEAN_RS19755 and OLEAN_RS19765 and OLEAN_RS19750 and OLEAN_RS19745

adenosylcobalamin biosynthesis II (aerobic)
1. S-adenosyl-L-methionine:uroporphyrinogen-III C-methyltransferase, EC 2.1.1.107
   S-Adenosyl-L-methionine + UroporphyrinogenIII <-> S-Adenosyl-homocysteine + H+ + Precorrin 1  (cytosol)
   Genes: OLEAN_RS15560 and OLEAN_RS11285 and OLEAN_RS09480
2. S-adenosyl-L-methionine:precorrin-1 C-methyltransferase, EC 2.1.1.107
   S-Adenosyl-L-methionine + Precorrin 1 <-> S-Adenosyl-homocysteine + Precorrin 2  (cytosol)
   Genes: OLEAN_RS15560 and OLEAN_RS11285 and OLEAN_RS09480

D-Alanine metabolism
1. alanine racemase, EC 5.1.1.1
   L-Alanine <-> D-Alanine  (cytosol)
   Genes: OLEAN_RS18385
2. D-AlanineD-Alanine ligase (ADP-forming), EC 6.3.2.4
   ATP + 2 D-Alanine -> ADP + Phosphate + H+ + Ala-Ala  (cytosol)

Butanoate metabolism
1. Acetoacetate:CoA ligase (AMP-forming), EC 6.2.1.16
   ATP + CoA + Acetoacetate -> PPi + AMP + H+ + Acetoacetyl-CoA  (cytosol)
   Genes: OLEAN_RS08390 or (OLEAN_RS02905 and OLEAN_RS04720 and OLEAN_RS13935 and OLEAN_RS08390 and OLEAN_RS14635 and OLEAN_RS10585)
2. acetyl-CoA: 4-hydroxybutanoate CoA transferase, EC 2.8.3.-
   Acetyl-CoA + 4-Hydroxybutanoate <-> Acetate + 4-Hydroxybutyryl-CoA  (cytosol)
   Genes: OLEAN_RS08230

aerobic respiration I (cytochrome c)
1. dihydronicotinamide adenine dinucleotide-coenzyme Q reductase, EC 1.6.5.2, 1.6.5.3, 1.6.5.9
   NADH + H+ + Ubiquinone-8 -> NAD + Ubiquinol-8  (cytosol)
   Genes: OLEAN_RS14335
2. fumarate reductase complex (i.e. FRD, involved in anaerobic respiration, repressed in aerobic respiration), EC 1.3.5.1, 1.3.99.1
   Succinate + Ubiquinone-8 <-> Fumarate + Ubiquinol-8  (cytosol)
   Genes: OLEAN_RS08525 or (OLEAN_RS08520 and OLEAN_RS08515) or (OLEAN_RS08525 and OLEAN_RS08530)

ophiobolin F biosynthesis
1. geranylgeranyl-diphosphate:isopentenyl-diphosphate transtransferase, EC 2.5.1.81
   Isopentenyldiphosphate + Geranylgeranyl diphosphate -> PPi + H+ + pendp  (cytosol)
   Genes: OLEAN_RS02830

Quinone Biosynthesis
1. PPTT, EC 2.5.1.-, 2.5.1.33
   Isopentenyldiphosphate + pendp -> PPi + H+ + all-trans-Hexaprenyl diphosphate  (cytosol)
   Genes: OLEAN_RS02830

Selenocompound metabolism
1. ATP:selenide, water phosphotransferase, EC 2.7.9.3
   H2O + ATP + Selenide <-> Phosphate + AMP + 2 H+ + Selenophosphate  (cytosol)
   Genes: OLEAN_RS06795

pyruvate fermentation to hexanol (engineered)
1. trans-2-hexenoyl-CoA  reductase (NAD+), EC 1.3.1.44
   NADH + H+ + (2E)-Hexenoyl-CoA -> NAD + Hexanoyl-CoA  (cytosol)
   Genes: OLEAN_RS04675

long-chain fatty acid activation
1. acyl-coenzyme A ligase, EC 6.2.1.3
   ATP + CoA + ocdca -> PPi + AMP + H+ + strcoa  (cytosol)
   Genes: OLEAN_RS02905 and OLEAN_RS04720 and OLEAN_RS13935 and OLEAN_RS08390 and OLEAN_RS14635 and OLEAN_RS10585
2. acyl-coenzyme A ligase, EC 6.2.1.3
   ATP + CoA + Myristic acid -> PPi + AMP + H+ + Myristoyl-CoA  (cytosol)
   Genes: OLEAN_RS02905 and OLEAN_RS04720 and OLEAN_RS13935 and OLEAN_RS08390 and OLEAN_RS14635 and OLEAN_RS10585

L-valine degradation I
1. isobutyryl-CoA dehydrogenase, EC 1.3.8.-
   FADH2 + Methacrylyl-CoA -> FAD + H+ + Isobutyryl-CoA  (cytosol)
   Genes: OLEAN_RS08395

Valine, leucine, and isoleucine metabolism
1. 3-Hydroxy-2-methylpropanoate:NAD+ oxidoreductase, EC 1.1.1.31
   NAD + 3-Hydroxyisobutyrate <-> NADH + H+ + 3-Oxo-2-methylpropanoate  (cytosol)
   Genes: OLEAN_RS07250 and OLEAN_RS16510 and OLEAN_RS16520
2. 3-isopropylmalate dehydrogenase
   NAD + 2-Isopropylmalate -> NADH + CO2 + 4MOP  (cytosol)

Carbon fixation pathways in prokaryotes
1. Succinate:(acceptor) oxidoreductase, EC 1.3.99.1
   Fumarate + FADH2 -> FAD + Succinate + H+  (cytosol)
   Genes: OLEAN_RS08515 or OLEAN_RS08520 or (OLEAN_RS08525 and OLEAN_RS08530)

superpathway of cytosolic glycolysis (plants), pyruvate dehydrogenase and TCA cycle
1. 2-Oxoglutarate dehydrogenase complex, EC 1.2.1.M9, 1.2.4.2, 1.8.1.4
   NAD + CoA + 2-Oxoglutarate <-> NADH + CO2 + Succinyl-CoA  (cytosol)
   Genes: OLEAN_RS08535 or OLEAN_RS08545 or OLEAN_RS08540

Channel-type facilitator
1. potassium transport out via proton antiport, EC 2.A.37.-.-
   H+ [extracellular space] + K+ [cytosol] <-> H+ [cytosol] + K+ [extracellular space]
   Genes: OLEAN_RS00080 or OLEAN_RS00085

Styrene degradation
1. AMID5, EC 3.5.1.4
   H2O + Acrylamide -> NH3 + Acrylate  (cytosol)
   Genes: OLEAN_RS12330

Nucleotide Metabolism
1. adenylate kinase (Inorganic triphosphate)
   AMP + Triphosphate <-> ADP + PPi  (cytosol)
   Genes: OLEAN_RS07480

superpathway of histidine, purine, and pyrimidine biosynthesis
1. (S)-dihydroorotate:quinone oxidoreductase, EC 1.3.3.1, 1.3.5.2
   S-Dihydroorotate + Ubiquinone-8 -> Orotate + Ubiquinol-8  (cytosol)
   Genes: OLEAN_RS08135

Transport, Outer Membrane Porin
1. Potassium uptake, EC 1.A.1.-.-
   K+ [extracellular space] <-> K+ [cytosol]
   Genes: OLEAN_RS16965 and OLEAN_RS08755

Tryptophan metabolism
1. Indole-3-acetamide amidohydrolase, EC 3.5.1.4
   H2O + Indole-3-acetamide -> NH3 + Indoleacetate  (cytosol)
   Genes: OLEAN_RS12330

Respiration
1. Ferredoxin:NADP+ oxidoreductase, EC 1.18.1.2
   NADP + H+ + Reducedferredoxin <-> NADPH + Oxidizedferredoxin  (cytosol)
   Genes: OLEAN_RS14915

superpathway of purine nucleotides de novo biosynthesis II
1. glycinamide ribonucleotide transformylase, EC 2.1.2.-
   ATP + Formate + GAR -> ADP + Phosphate + H+ + N-Formyl-GAR  (cytosol)
   Genes: OLEAN_RS14445

pentose phosphate pathway (oxidative branch) I
1. D-glucose-6-phosphate:NADP+ 1-oxidoreductase, EC 1.1.1.363, 1.1.1.49
   NADP + D-glucose-6-phosphate <-> NADPH + H+ + 6-phospho-D-glucono-1-5-lactone  (cytosol)
   Genes: OLEAN_RS12760

Transport, periplasmatic
1. cellobiose transport via PEP:Pyr PTS
   Phosphoenolpyruvate [cytosol] + CELB [extracellular space] <-> Pyruvate [cytosol] + cellobiose 6-phoshate [cytosol]
   Genes: OLEAN_RS08960

Fatty acid activation
1. fatty-acid--CoA ligase (octadecenoate)
   ATP + CoA + octadecenoate -> PPi + AMP + Octadecenoyl-CoA  (cytosol)
   Genes: OLEAN_RS02905 and OLEAN_RS04720 and OLEAN_RS13935 and OLEAN_RS08390 and OLEAN_RS14635 and OLEAN_RS10585

Toluene degradation
1. 4-Hydroxybenzaldehyde:NADP+ oxidoreductase, EC 1.2.1.7
   H2O + NADP + p-Hydroxybenzaldehyde -> NADPH + 2 H+ + 4-Hydroxybenzoate  (cytosol)

Fatty acid synthesis
1. b-ketoacyl synthetase (n-C18:1)
   15 NADPH + Acetyl-CoA + 22 H+ + 8 Malonyl-CoA -> 7 H2O + 15 NADP + 9 CoA + 8 CO2 + octadecenoate  (cytosol)

Threonine and Lysine Metabolism
1. diaminopimelate dehydrogenase
   NADPH + NH3 + 2 H+ + tetrahydrodipicolinate -> NADP + meso-2,6-Diaminopimelate  (cytosol)

L-lysine biosynthesis I
1. L-Aspartate-4-semialdehyde hydro-lyase (adding pyruvate and cyclizing), EC 4.2.1.52
   Pyruvate + L-Aspartate4-semialdehyde -> 2 H2O + H+ + Dihydrodipicolinate  (cytosol)

L-leucine degradation I
1. 4-methyl-2-oxopentanoate:NAD+ oxidoreductase (CoA-mehtylpropanoylating), EC 1.2.1.25
   NAD + CoA + 4MOP -> NADH + CO2 + Isovaleryl-CoA  (cytosol)

1,3-propanediol biosynthesis (engineered)
1. D-glucose transport in via proton symport
   D-Glucose [extracellular space] + H+ [extracellular space] -> D-Glucose [cytosol] + H+ [cytosol]